Metabolic pathways - Escherichia coli O8 IAI1 (commensal) (part 4 of 10)
KEGG pathway ecr01100
Organism: Escherichia coli O8 IAI1 (commensal) (Prokaryotes > Bacteria > Enterobacteria > Escherichia)
Genes are placed on KEGG's reference pathway by orthology. The organism may not use every step.

UDP-MurNAc biosynthesis, Fru-6P => UDP-MurNAc (module M00995, complete in this genome):
1. D-Fructose 6-phosphate <=> D-Glucosamine 6-phosphate. L-Glutamine + D-Fructose 6-phosphate <=> L-Glutamate + D-Glucosamine 6-phosphate (R00768, EC 2.6.1.16). Catalysed by glutamine---fructose-6-phosphate transaminase (isomerizing): glmS (ECIAI1_3913).
2. D-Glucosamine 6-phosphate <=> alpha-D-Glucosamine 1-phosphate. alpha-D-Glucosamine 1-phosphate <=> D-Glucosamine 6-phosphate (R02060, EC 5.4.2.10). Catalysed by phosphoglucosamine mutase: glmM (ECIAI1_3324).
3. alpha-D-Glucosamine 1-phosphate <=> N-Acetyl-alpha-D-glucosamine 1-phosphate. Acetyl-CoA + alpha-D-Glucosamine 1-phosphate <=> CoA + N-Acetyl-alpha-D-glucosamine 1-phosphate (R05332, EC 2.3.1.157). Catalysed by bifunctional UDP-N-acetylglucosamine pyrophosphorylase / glucosamine-1-phosphate N-acetyltransferase: glmU (ECIAI1_3914).
4. N-Acetyl-alpha-D-glucosamine 1-phosphate <=> UDP-N-acetyl-alpha-D-glucosamine. UTP + N-Acetyl-alpha-D-glucosamine 1-phosphate <=> Diphosphate + UDP-N-acetyl-alpha-D-glucosamine (R00416, EC 2.7.7.23). Catalysed by bifunctional UDP-N-acetylglucosamine pyrophosphorylase / glucosamine-1-phosphate N-acetyltransferase: glmU.
5. UDP-N-acetyl-alpha-D-glucosamine <=> UDP-N-acetyl-3-(1-carboxyvinyl)-D-glucosamine. Phosphoenolpyruvate + UDP-N-acetyl-alpha-D-glucosamine <=> UDP-N-acetyl-3-(1-carboxyvinyl)-D-glucosamine + Orthophosphate (R00660, EC 2.5.1.7). Catalysed by UDP-N-acetylglucosamine 1-carboxyvinyltransferase: murA (ECIAI1_3337).
6. UDP-N-acetyl-3-(1-carboxyvinyl)-D-glucosamine <=> UDP-N-acetylmuramate. UDP-N-acetylmuramate + NAD+ <=> UDP-N-acetyl-3-(1-carboxyvinyl)-D-glucosamine + NADH + H+ (R03191, EC 1.3.1.98). Catalysed by UDP-N-acetylmuramate dehydrogenase: murB (ECIAI1_4189). Alternatively: UDP-N-acetylmuramate + NADP+ <=> UDP-N-acetyl-3-(1-carboxyvinyl)-D-glucosamine + NADPH + H+ (R03192, EC 1.3.1.98). Catalysed by UDP-N-acetylmuramate dehydrogenase: murB.

Tryptophan biosynthesis, chorismate => tryptophan (module M00023, complete in this genome):
1. Chorismate <=> Anthranilate. Chorismate + Ammonia <=> Anthranilate + Pyruvate + H2O (R00985, EC 4.1.3.27). Catalysed by anthranilate synthase component I: trpE (ECIAI1_1284); anthranilate synthase/phosphoribosyltransferase: trpD (ECIAI1_1283). Alternatively: Chorismate + L-Glutamine <=> Anthranilate + Pyruvate + L-Glutamate (R00986, EC 4.1.3.27). Catalysed by anthranilate synthase component I: trpE; anthranilate synthase/phosphoribosyltransferase: trpD.
2. Anthranilate <=> N-(5-Phospho-D-ribosyl)anthranilate. N-(5-Phospho-D-ribosyl)anthranilate + Diphosphate <=> Anthranilate + 5-Phospho-alpha-D-ribose 1-diphosphate (R01073, EC 2.4.2.18). Catalysed by anthranilate synthase/phosphoribosyltransferase: trpD.
3. N-(5-Phospho-D-ribosyl)anthranilate <=> 1-(2-Carboxyphenylamino)-1-deoxy-D-ribulose 5-phosphate (R03509, EC 5.3.1.24). Catalysed by indole-3-glycerol phosphate synthase / phosphoribosylanthranilate isomerase: trpC (ECIAI1_1282).
4. 1-(2-Carboxyphenylamino)-1-deoxy-D-ribulose 5-phosphate <=> Indoleglycerol phosphate. 1-(2-Carboxyphenylamino)-1-deoxy-D-ribulose 5-phosphate <=> Indoleglycerol phosphate + CO2 + H2O (R03508, EC 4.1.1.48). Catalysed by indole-3-glycerol phosphate synthase / phosphoribosylanthranilate isomerase: trpC.
5. Indoleglycerol phosphate <=> L-Tryptophan. L-Serine + Indoleglycerol phosphate <=> L-Tryptophan + D-Glyceraldehyde 3-phosphate + H2O (R02722, EC 4.2.1.20). Catalysed by tryptophan synthase alpha chain: trpA (ECIAI1_1280); tryptophan synthase beta chain: trpB (ECIAI1_1281).

De novo pyrimidine biosynthesis, glutamine (+ PRPP) => UMP (module M00051, complete in this genome):
1. L-Glutamine <=> Carbamoyl phosphate. 2 ATP + L-Glutamine + HCO3- + H2O <=> 2 ADP + Orthophosphate + L-Glutamate + Carbamoyl phosphate (R00575, EC 6.3.5.5). Catalysed by carbamoyl-phosphate synthase large subunit: carB (ECIAI1_0034); carbamoyl-phosphate synthase small subunit: carA (ECIAI1_0033).
2. Carbamoyl phosphate <=> N-Carbamoyl-L-aspartate. Carbamoyl phosphate + L-Aspartate <=> Orthophosphate + N-Carbamoyl-L-aspartate (R01397, EC 2.1.3.2). Catalysed by aspartate carbamoyltransferase catalytic subunit: pyrB (ECIAI1_4477); aspartate carbamoyltransferase regulatory subunit: pyrI (ECIAI1_4476).
3. N-Carbamoyl-L-aspartate <=> (S)-Dihydroorotate. (S)-Dihydroorotate + H2O <=> N-Carbamoyl-L-aspartate (R01993, EC 3.5.2.3). Catalysed by dihydroorotase: pyrC (ECIAI1_1097).
4. (S)-Dihydroorotate <=> Orotate. (S)-Dihydroorotate + Quinone <=> Orotate + Hydroquinone (R01868, EC 1.3.5.2). Catalysed by dihydroorotate dehydrogenase: pyrD (ECIAI1_0986).
5. Orotate + 5-Phospho-alpha-D-ribose 1-diphosphate <=> Orotidine 5'-phosphate. Orotidine 5'-phosphate + Diphosphate <=> Orotate + 5-Phospho-alpha-D-ribose 1-diphosphate (R01870, EC 2.4.2.10). Catalysed by orotate phosphoribosyltransferase: pyrE (ECIAI1_3813).
6. Orotidine 5'-phosphate <=> UMP. Orotidine 5'-phosphate <=> UMP + CO2 (R00965, EC 4.1.1.23). Catalysed by orotidine-5'-phosphate decarboxylase: pyrF (ECIAI1_1304).

Glyoxylate cycle (module M00012, complete in this genome):
1. Acetyl-CoA + Oxaloacetate <=> Citrate. Reaction R00351 (gltA, prpC), as in step 1 of module M00009.
2. Citrate <=> cis-Aconitate. Reaction R01325 (ybhJ, acnA, acnB), as in step 2 of module M00009.
3. cis-Aconitate <=> Isocitrate. Reaction R01900 (ybhJ, acnA, acnB), as in step 2 of module M00009.
4. Isocitrate <=> Glyoxylate. Isocitrate <=> Succinate + Glyoxylate (R00479, EC 4.1.3.1). Catalysed by isocitrate/methylisocitrate lyase: aceA.
5. Acetyl-CoA + Glyoxylate <=> (S)-Malate. (S)-Malate + CoA <=> Acetyl-CoA + H2O + Glyoxylate (R00472, EC 2.3.3.9). Catalysed by malate synthase: glcB (ECIAI1_3117), aceB (ECIAI1_4234).
6. (S)-Malate <=> Oxaloacetate. Reaction R00342 (mdh), as in step 10 of module M00009.

Und-P-alpha-L-Ara4N biosynthesis, UDP-Glc => UDP-L-Ara4FN => Und-P-alpha-L-Ara4N (module M00761, complete in this genome):
1. UDP-glucose <=> UDP-glucuronate. UDP-glucose + H2O + 2 NAD+ <=> UDP-glucuronate + 2 NADH + 2 H+ (R00286, EC 1.1.1.22). Catalysed by UDPglucose 6-dehydrogenase: ugd (ECIAI1_2108).
2. UDP-glucuronate <=> UDP-L-Ara4O. UDP-glucuronate + NAD+ <=> UDP-L-Ara4O + CO2 + NADH + H+ (R07658, EC 1.1.1.305). Catalysed by UDP-4-amino-4-deoxy-L-arabinose formyltransferase / UDP-glucuronic acid dehydrogenase (UDP-4-keto-hexauronic acid decarboxylating): yfbG (ECIAI1_2331).
3. UDP-L-Ara4O <=> UDP-L-Ara4N. UDP-L-Ara4O + L-Glutamate <=> UDP-L-Ara4N + 2-Oxoglutarate (R07659, EC 2.6.1.87). Catalysed by UDP-4-amino-4-deoxy-L-arabinose-oxoglutarate aminotransferase: yfbE (ECIAI1_2329).
4. UDP-L-Ara4N <=> UDP-L-Ara4FN. 10-Formyltetrahydrofolate + UDP-L-Ara4N <=> Tetrahydrofolate + UDP-L-Ara4FN (R07660, EC 2.1.2.13). Catalysed by UDP-4-amino-4-deoxy-L-arabinose formyltransferase / UDP-glucuronic acid dehydrogenase (UDP-4-keto-hexauronic acid decarboxylating): yfbG.
5. UDP-L-Ara4FN <=> Undecaprenyl phosphate alpha-L-Ara4FN. UDP-L-Ara4FN + di-trans,poly-cis-Undecaprenyl phosphate <=> Undecaprenyl phosphate alpha-L-Ara4FN + UDP (R07661, EC 2.4.2.53). Catalysed by undecaprenyl-phosphate 4-deoxy-4-formamido-L-arabinose transferase: yfbF (ECIAI1_2330).
6. Undecaprenyl phosphate alpha-L-Ara4FN <=> Undecaprenyl phosphate alpha-L-Ara4N. Undecaprenyl phosphate alpha-L-Ara4FN + H2O <=> Undecaprenyl phosphate alpha-L-Ara4N + Formate (R07662, EC 3.5.1.-). Catalysed by undecaprenyl phosphate-alpha-L-ara4FN deformylase: yfbH (ECIAI1_2332).

Pyrimidine deoxyribonucleotide biosynthesis, UDP => dTTP (module M00938, complete in this genome):
1. UDP <=> dUDP. Reaction R02018 (nrdA, nrdE, nrdB, nrdF), as in step 7 of module M00053.
2. dUDP <=> dUTP. Reaction R02331 (ndk), as in step 8 of module M00053.
3. dUTP <=> dUMP. dUTP + H2O <=> dUMP + Diphosphate (R02100, EC 3.6.1.23). Catalysed by dUTP diphosphatase: dut (ECIAI1_3811).
4. dUMP <=> dTMP. dUMP + 5,10-Methylenetetrahydrofolate <=> Dihydrofolate + dTMP (R02101, EC 2.1.1.45). Catalysed by thymidylate synthase: thyA (ECIAI1_2935).
5. dTMP <=> dTDP. ATP + dTMP <=> ADP + dTDP (R02094, EC 2.7.4.9). Catalysed by dTMP kinase: tmk (ECIAI1_1133).
6. dTDP <=> dTTP. ATP + dTDP <=> ADP + dTTP (R02093, EC 2.7.4.6). Catalysed by nucleoside-diphosphate kinase: ndk.

Adenine ribonucleotide degradation, AMP => Urate (module M00958, complete in this genome):
1. AMP <=> IMP. Reaction R00181. No gene is listed for this step.
2. IMP <=> Inosine. IMP + H2O <=> Inosine + Orthophosphate (R01126, EC 3.1.3.5, 3.1.3.-). Catalysed by 5'-nucleotidase: nagD (ECIAI1_0652); 5'/3'-nucleotidase: surE (ECIAI1_2845); 5'-nucleotidase / UDP-sugar diphosphatase: ushA (ECIAI1_0483); GMP/IMP 5'-nucleotidase: yrfG (ECIAI1_3538).
3. From the substrate of step 1: AMP <=> Adenosine. AMP + H2O <=> Adenosine + Orthophosphate (R00183, EC 3.1.3.5). Catalysed by 5'-nucleotidase: nagD; 5'/3'-nucleotidase: surE; 5'-nucleotidase / UDP-sugar diphosphatase: ushA.
4. Adenosine <=> Inosine. Adenosine + H2O <=> Inosine + Ammonia (R01560, EC 3.5.4.4). Catalysed by adenosine deaminase: add (ECIAI1_1674); purine-nucleoside/S-methyl-5'-thioadenosine phosphorylase / adenosine deaminase: yfiH (ECIAI1_2716).
5. Inosine <=> Hypoxanthine. Inosine + Orthophosphate <=> Hypoxanthine + alpha-D-Ribose 1-phosphate (R01863, EC 2.4.2.1). Catalysed by purine-nucleoside phosphorylase: deoD (ECIAI1_4607); purine-nucleoside/S-methyl-5'-thioadenosine phosphorylase / adenosine deaminase: yfiH; purine/pyrimidine-nucleoside phosphorylase: yaiE (ECIAI1_0391).
6. Hypoxanthine <=> Xanthine. Hypoxanthine + NAD+ + H2O <=> Xanthine + NADH + H+ (R01768, EC 1.17.1.4). Catalysed by xanthine dehydrogenase molybdenum-binding subunit: xdhA (ECIAI1_2986); xanthine dehydrogenase YagR molybdenum-binding subunit: yagR (ECIAI1_0285); xanthine dehydrogenase YagS FAD-binding subunit: yagS (ECIAI1_0286); xanthine dehydrogenase FAD-binding subunit: xdhB (ECIAI1_2987); xanthine dehydrogenase iron-sulfur-binding subunit: xdhC (ECIAI1_2988); xanthine dehydrogenase YagT iron-sulfur-binding subunit: yagT (ECIAI1_0287).
7. Xanthine <=> Urate. Xanthine + NAD+ + H2O <=> Urate + NADH + H+ (R02103, EC 1.17.1.4). Catalysed by xanthine dehydrogenase molybdenum-binding subunit: xdhA; xanthine dehydrogenase YagR molybdenum-binding subunit: yagR; xanthine dehydrogenase YagS FAD-binding subunit: yagS; xanthine dehydrogenase FAD-binding subunit: xdhB; xanthine dehydrogenase iron-sulfur-binding subunit: xdhC; xanthine dehydrogenase YagT iron-sulfur-binding subunit: yagT.

Ornithine biosynthesis, glutamate => ornithine (module M00028, complete in this genome):
1. L-Glutamate <=> N-Acetyl-L-glutamate. Acetyl-CoA + L-Glutamate <=> CoA + N-Acetyl-L-glutamate (R00259, EC 2.3.1.1). Catalysed by amino-acid N-acetyltransferase: argA (ECIAI1_2926).
2. N-Acetyl-L-glutamate <=> N-Acetyl-L-glutamate 5-phosphate. ATP + N-Acetyl-L-glutamate <=> ADP + N-Acetyl-L-glutamate 5-phosphate (R02649, EC 2.7.2.8). Catalysed by acetylglutamate kinase: argB (ECIAI1_4167).
3. N-Acetyl-L-glutamate 5-phosphate <=> N-Acetyl-L-glutamate 5-semialdehyde. N-Acetyl-L-glutamate 5-semialdehyde + Orthophosphate + NADP+ <=> N-Acetyl-L-glutamate 5-phosphate + NADPH + H+ (R03443, EC 1.2.1.38). Catalysed by N-acetyl-gamma-glutamyl-phosphate reductase: argC (ECIAI1_4166).
4. N-Acetyl-L-glutamate 5-semialdehyde <=> N-Acetylornithine. N-Acetylornithine + 2-Oxoglutarate <=> N-Acetyl-L-glutamate 5-semialdehyde + L-Glutamate (R02283, EC 2.6.1.11). Catalysed by acetylornithine/N-succinyldiaminopimelate aminotransferase: argD.
5. N-Acetylornithine <=> L-Ornithine. N-Acetylornithine + H2O <=> Acetate + L-Ornithine (R00669, EC 3.5.1.16). Catalysed by acetylornithine deacetylase: argE (ECIAI1_4165).

Guanine ribonucleotide biosynthesis, IMP => GDP,GTP (module M00050, complete in this genome):
1. IMP <=> Xanthosine 5'-phosphate. IMP + NAD+ + H2O <=> Xanthosine 5'-phosphate + NADH + H+ (R01130, EC 1.1.1.205). Catalysed by IMP dehydrogenase: guaB (ECIAI1_2560).
2. Xanthosine 5'-phosphate <=> GMP. ATP + Xanthosine 5'-phosphate + Ammonia <=> AMP + Diphosphate + GMP (R01230, EC 6.3.5.2). Catalysed by GMP synthase (glutamine-hydrolysing): guaA (ECIAI1_2559). Alternatively: ATP + Xanthosine 5'-phosphate + L-Glutamine + H2O <=> AMP + Diphosphate + GMP + L-Glutamate (R01231, EC 6.3.5.2). Catalysed by GMP synthase (glutamine-hydrolysing): guaA.
3. GMP <=> GDP. ATP + GMP <=> ADP + GDP (R00332, EC 2.7.4.8). Catalysed by guanylate kinase: gmk (ECIAI1_3820).
4. GDP <=> GTP. ATP + GDP <=> ADP + GTP (R00330, EC 2.7.4.6). Catalysed by nucleoside-diphosphate kinase: ndk.

Pyrimidine ribonucleotide biosynthesis, UMP => UDP/UTP,CDP/CTP (module M00052, complete in this genome):
1. UMP <=> UDP. ATP + UMP <=> ADP + UDP (R00158, EC 2.7.4.22). Catalysed by uridylate kinase: pyrH (ECIAI1_0169).
2. UDP <=> UTP. ATP + UDP <=> ADP + UTP (R00156, EC 2.7.4.6). Catalysed by nucleoside-diphosphate kinase: ndk.
3. UTP <=> CTP. ATP + UTP + Ammonia <=> ADP + Orthophosphate + CTP (R00571, EC 6.3.4.2). Catalysed by CTP synthase: pyrG (ECIAI1_2888). Alternatively: ATP + UTP + L-Glutamine + H2O <=> ADP + Orthophosphate + CTP + L-Glutamate (R00573, EC 6.3.4.2). Catalysed by CTP synthase: pyrG.
4. CTP <=> CDP. ATP + CDP <=> ADP + CTP (R00570, EC 2.7.4.6). Catalysed by nucleoside-diphosphate kinase: ndk.

GABA biosynthesis, prokaryotes, putrescine => GABA (module M00136, complete in this genome):
1. Putrescine <=> gamma-L-Glutamylputrescine. ATP + L-Glutamate + Putrescine <=> ADP + Orthophosphate + gamma-L-Glutamylputrescine (R07414, EC 6.3.1.11). Catalysed by gamma-glutamylputrescine synthase: puuA (ECIAI1_1322).
2. gamma-L-Glutamylputrescine <=> gamma-Glutamyl-gamma-aminobutyraldehyde. gamma-L-Glutamylputrescine + H2O + Oxygen <=> gamma-Glutamyl-gamma-aminobutyraldehyde + Ammonia + Hydrogen peroxide (R07415, EC 1.4.3.-). Catalysed by gamma-glutamylputrescine oxidase: puuB (ECIAI1_1326).
3. gamma-Glutamyl-gamma-aminobutyraldehyde <=> 4-(L-gamma-Glutamylamino)butanoate. gamma-Glutamyl-gamma-aminobutyraldehyde + NAD+ + H2O <=> 4-(L-gamma-Glutamylamino)butanoate + NADH + H+ (R07417, EC 1.2.1.99). Catalysed by 4-(gamma-glutamylamino)butanal dehydrogenase: puuC (ECIAI1_1325). Alternatively: gamma-Glutamyl-gamma-aminobutyraldehyde + NADP+ + H2O <=> 4-(L-gamma-Glutamylamino)butanoate + NADPH + H+ (R07418, EC 1.2.1.99). Catalysed by 4-(gamma-glutamylamino)butanal dehydrogenase: puuC.
4. 4-(L-gamma-Glutamylamino)butanoate <=> 4-Aminobutanoate. 4-(L-gamma-Glutamylamino)butanoate + H2O <=> 4-Aminobutanoate + L-Glutamate (R07419, EC 3.5.1.94). Catalysed by gamma-glutamyl-gamma-aminobutyrate hydrolase: puuD (ECIAI1_1323).

Glucuronate degradation, glucuronate => pyruvate + glyceraldehyde-3P (module M00061, complete in this genome):
1. D-Glucuronate <=> D-Fructuronate (R01482, EC 5.3.1.12). Catalysed by glucuronate isomerase: uxaC (ECIAI1_3238).
2. D-Fructuronate <=> D-Mannonate. D-Mannonate + NAD+ <=> D-Fructuronate + NADH + H+ (R02454, EC 1.1.1.57). Catalysed by fructuronate reductase: ydfI (ECIAI1_1561), uxuB (ECIAI1_4539).
3. D-Mannonate <=> 2-Dehydro-3-deoxy-D-gluconate. D-Mannonate <=> 2-Dehydro-3-deoxy-D-gluconate + H2O (R05606, EC 4.2.1.8). Catalysed by mannonate dehydratase: uxuA (ECIAI1_4538); mannonate dehydratase: rspA (ECIAI1_1631), rspA (ECIAI1_4169).
4. 2-Dehydro-3-deoxy-D-gluconate <=> 2-Dehydro-3-deoxy-6-phospho-D-gluconate. ATP + 2-Dehydro-3-deoxy-D-gluconate <=> ADP + 2-Dehydro-3-deoxy-6-phospho-D-gluconate (R01541, EC 2.7.1.45). Catalysed by 2-dehydro-3-deoxygluconokinase: kdgK (ECIAI1_3677).
5. 2-Dehydro-3-deoxy-6-phospho-D-gluconate <=> Pyruvate + D-Glyceraldehyde 3-phosphate. 2-Dehydro-3-deoxy-6-phospho-D-gluconate <=> D-Glyceraldehyde 3-phosphate + Pyruvate (R05605, EC 4.1.2.14). Catalysed by 2-dehydro-3-deoxyphosphogluconate aldolase / (4S)-4-hydroxy-2-oxoglutarate aldolase: eda (ECIAI1_1923); 2-dehydro-3-deoxy-phosphogluconate aldolase: ECIAI1_3062.

ADP-LDmanHep biosynthesis, sedoheptulose-7P => ADP-LDmanHep (module M00064, complete in this genome):
1. Sedoheptulose 7-phosphate <=> D-glycero-beta-D-manno-Heptose 7-phosphate (R05645, EC 5.3.1.28). Catalysed by D-sedoheptulose 7-phosphate isomerase: lpcA (ECIAI1_0262).
2. D-glycero-beta-D-manno-Heptose 7-phosphate <=> D-glycero-beta-D-manno-Heptose 1,7-bisphosphate. ATP + D-glycero-beta-D-manno-Heptose 7-phosphate <=> ADP + D-glycero-beta-D-manno-Heptose 1,7-bisphosphate (R05646, EC 2.7.1.167). Catalysed by D-beta-D-heptose 7-phosphate kinase / D-beta-D-heptose 1-phosphate adenosyltransferase: rfaE (ECIAI1_3199).
3. D-glycero-beta-D-manno-Heptose 1,7-bisphosphate <=> D-glycero-beta-D-manno-Heptose 1-phosphate. D-glycero-beta-D-manno-Heptose 1,7-bisphosphate + H2O <=> D-glycero-beta-D-manno-Heptose 1-phosphate + Orthophosphate (R05647, EC 3.1.3.82). Catalysed by D-glycero-D-manno-heptose 1,7-bisphosphate phosphatase: gmhB (ECIAI1_0202).
4. D-glycero-beta-D-manno-Heptose 1-phosphate <=> ADP-D-glycero-beta-D-manno-heptose. ATP + D-glycero-beta-D-manno-Heptose 1-phosphate <=> Diphosphate + ADP-D-glycero-beta-D-manno-heptose (R05644, EC 2.7.7.70). Catalysed by D-beta-D-heptose 7-phosphate kinase / D-beta-D-heptose 1-phosphate adenosyltransferase: rfaE.
5. ADP-D-glycero-beta-D-manno-heptose <=> ADP-L-glycero-beta-D-manno-heptose (R05176, EC 5.1.3.20). Catalysed by ADP-L-glycero-D-manno-heptose 6-epimerase: waaD (ECIAI1_3791).

NAD biosynthesis, aspartate => quinolinate => NAD (module M00115, complete in this genome):
1. L-Aspartate <=> Iminoaspartate. L-Aspartate + Oxygen <=> Iminoaspartate + Hydrogen peroxide (R00481, EC 1.4.3.16). Catalysed by L-aspartate oxidase: nadB (ECIAI1_2688).
2. Iminoaspartate <=> Quinolinate. Quinolinate + 2 H2O + Orthophosphate <=> Iminoaspartate + Glycerone phosphate (R04292, EC 2.5.1.72). Catalysed by quinolinate synthase: nadA (ECIAI1_0718).
3. Quinolinate <=> Nicotinate D-ribonucleotide. Nicotinate D-ribonucleotide + Diphosphate + CO2 <=> Quinolinate + 5-Phospho-alpha-D-ribose 1-diphosphate (R03348, EC 2.4.2.19). Catalysed by nicotinate-nucleotide pyrophosphorylase (carboxylating): nadC (ECIAI1_0106).
4. Nicotinate D-ribonucleotide <=> Deamino-NAD+. ATP + Nicotinate D-ribonucleotide <=> Diphosphate + Deamino-NAD+ (R03005, EC 2.7.7.1, 2.7.7.18). Catalysed by nicotinate-nucleotide adenylyltransferase: nadD (ECIAI1_0623); HTH-type transcriptional regulator, transcriptional repressor of NAD biosynthesis genes: nadR (ECIAI1_4613).
5. Deamino-NAD+ <=> NAD+. ATP + Deamino-NAD+ + Ammonia <=> AMP + Diphosphate + NAD+ (R00189, EC 6.3.1.5). Catalysed by NAD+ synthase: nadE (ECIAI1_1801).

Pantothenate biosynthesis, valine/L-aspartate => pantothenate (module M00119, complete in this genome):
1. L-Valine <=> 3-Methyl-2-oxobutanoic acid. Reaction R01214 (ilvE), as in step 5 of module M00019.
2. 3-Methyl-2-oxobutanoic acid <=> 2-Dehydropantoate. 5,10-Methylenetetrahydrofolate + 3-Methyl-2-oxobutanoic acid + H2O <=> Tetrahydrofolate + 2-Dehydropantoate (R01226, EC 2.1.2.11). Catalysed by 3-methyl-2-oxobutanoate hydroxymethyltransferase: panB (ECIAI1_0132).
3. 2-Dehydropantoate <=> (R)-Pantoate. (R)-Pantoate + NADP+ <=> 2-Dehydropantoate + NADPH + H+ (R02472, EC 1.1.1.169). Catalysed by 2-dehydropantoate 2-reductase: panE (ECIAI1_0425).
4. New starting compound: L-Aspartate <=> beta-Alanine. L-Aspartate <=> beta-Alanine + CO2 (R00489, EC 4.1.1.11, 4.1.1.15). Catalysed by aspartate 1-decarboxylase: panD (ECIAI1_0129); glutamate decarboxylase: gadB (ECIAI1_1503), gadA (ECIAI1_3667).
5. (R)-Pantoate + beta-Alanine <=> Pantothenate. ATP + (R)-Pantoate + beta-Alanine <=> AMP + Diphosphate + Pantothenate (R02473, EC 6.3.2.1). Catalysed by pantoate--beta-alanine ligase: panC (ECIAI1_0131).

Coenzyme A biosynthesis, pantothenate => CoA (module M00120, complete in this genome):
1. Pantothenate <=> D-4'-Phosphopantothenate. ATP + Pantothenate <=> ADP + D-4'-Phosphopantothenate (R03018, EC 2.7.1.33). Catalysed by type I pantothenate kinase: coaA (ECIAI1_4191).
2. D-4'-Phosphopantothenate <=> (R)-4'-Phosphopantothenoyl-L-cysteine. CTP + D-4'-Phosphopantothenate + L-Cysteine <=> CMP + Diphosphate + (R)-4'-Phosphopantothenoyl-L-cysteine (R04231, EC 6.3.2.5). Catalysed by phosphopantothenoylcysteine decarboxylase / phosphopantothenate---cysteine ligase: dfp (ECIAI1_3810).
3. (R)-4'-Phosphopantothenoyl-L-cysteine <=> Pantetheine 4'-phosphate. (R)-4'-Phosphopantothenoyl-L-cysteine <=> Pantetheine 4'-phosphate + CO2 (R03269, EC 4.1.1.36). Catalysed by phosphopantothenoylcysteine decarboxylase / phosphopantothenate---cysteine ligase: dfp.
4. Pantetheine 4'-phosphate <=> Dephospho-CoA. ATP + Pantetheine 4'-phosphate <=> Diphosphate + Dephospho-CoA (R03035, EC 2.7.7.3). Catalysed by pantetheine-phosphate adenylyltransferase: coaD (ECIAI1_3804).
5. Dephospho-CoA <=> CoA. ATP + Dephospho-CoA <=> ADP + CoA (R00130, EC 2.7.1.24). Catalysed by dephospho-CoA kinase: coaE (ECIAI1_0101).

Biotin biosynthesis, pimeloyl-ACP/CoA => biotin (module M00123, complete in this genome):
1. Pimeloyl-[acyl-carrier protein] <=> 8-Amino-7-oxononanoate. Pimeloyl-[acyl-carrier protein] + L-Alanine <=> 8-Amino-7-oxononanoate + Acyl-carrier protein + CO2 (R10124, EC 2.3.1.47). Catalysed by 8-amino-7-oxononanoate synthase: bioF (ECIAI1_0811), ECIAI1_3127.
2. New starting compound: Pimeloyl-CoA <=> 8-Amino-7-oxononanoate. Pimeloyl-CoA + L-Alanine <=> 8-Amino-7-oxononanoate + CoA + CO2 (R03210, EC 2.3.1.47). Catalysed by 8-amino-7-oxononanoate synthase: bioF, ECIAI1_3127.
3. 8-Amino-7-oxononanoate <=> 7,8-Diaminononanoate. S-Adenosyl-L-methionine + 8-Amino-7-oxononanoate <=> S-Adenosyl-4-methylthio-2-oxobutanoate + 7,8-Diaminononanoate (R03231, EC 2.6.1.62). Catalysed by adenosylmethionine---8-amino-7-oxononanoate aminotransferase: bioA (ECIAI1_0809).
4. 7,8-Diaminononanoate <=> Dethiobiotin. ATP + 7,8-Diaminononanoate + CO2 <=> ADP + Orthophosphate + Dethiobiotin (R03182, EC 6.3.3.3). Catalysed by dethiobiotin synthetase: bioD (ECIAI1_0813), ynfK (ECIAI1_1643).
5. Dethiobiotin <=> Biotin. Dethiobiotin + Sulfur donor + 2 S-Adenosyl-L-methionine + 2 e- + 2 H+ <=> Biotin + 2 L-Methionine + 2 5'-Deoxyadenosine (R01078, EC 2.8.1.6). Catalysed by biotin synthase: bioB (ECIAI1_0810).

Homoprotocatechuate degradation, homoprotocatechuate => 2-oxohept-3-enedioate (module M00533, complete in this genome):
1. 3,4-Dihydroxyphenylacetate <=> 2-Hydroxy-5-carboxymethylmuconate semialdehyde. 3,4-Dihydroxyphenylacetate + Oxygen <=> 2-Hydroxy-5-carboxymethylmuconate semialdehyde (R03303, EC 1.13.11.15). Catalysed by 3,4-dihydroxyphenylacetate 2,3-dioxygenase: hpaD (ECIAI1_4573).
2. 2-Hydroxy-5-carboxymethylmuconate semialdehyde <=> 5-Carboxymethyl-2-hydroxymuconate. 2-Hydroxy-5-carboxymethylmuconate semialdehyde + NAD+ + H2O <=> 5-Carboxymethyl-2-hydroxymuconate + NADH + H+ (R04418, EC 1.2.1.60). Catalysed by 5-carboxymethyl-2-hydroxymuconic-semialdehyde dehydrogenase: hpaE (ECIAI1_4574).
3. 5-Carboxymethyl-2-hydroxymuconate <=> 5-Carboxy-2-oxohept-3-enedioate (R04379, EC 5.3.3.10). Catalysed by 5-carboxymethyl-2-hydroxymuconate isomerase: hpaF (ECIAI1_4572).
4. 5-Carboxy-2-oxohept-3-enedioate <=> 2-Hydroxyhepta-2,4-dienedioate. 5-Carboxy-2-oxohept-3-enedioate <=> 2-Hydroxyhepta-2,4-dienedioate + CO2 (R04380, EC 4.1.1.68). Catalysed by 5-oxopent-3-ene-1,2,5-tricarboxylate decarboxylase / 2-hydroxyhepta-2,4-diene-1,7-dioate isomerase: hpaG (ECIAI1_4575).
5. 2-Hydroxyhepta-2,4-dienedioate <=> 2-Oxohept-3-enedioate. 2-Oxohept-3-enedioate <=> 2-Hydroxyhepta-2,4-dienedioate (R04134, EC 5.3.3.-). Catalysed by 5-oxopent-3-ene-1,2,5-tricarboxylate decarboxylase / 2-hydroxyhepta-2,4-diene-1,7-dioate isomerase: hpaG.

Ascorbate degradation, ascorbate => D-xylulose-5P (module M00550, complete in this genome):
1. Ascorbate <=> L-Ascorbate 6-phosphate. Protein N(pi)-phospho-L-histidine + Ascorbate <=> Protein histidine + L-Ascorbate 6-phosphate (R07671, EC 2.7.1.194). Catalysed by ascorbate PTS system EIIA or EIIAB component: ulaC (ECIAI1_4428); ascorbate PTS system EIIB component: ulaB (ECIAI1_4427); ascorbate PTS system EIIC component: ulaA (ECIAI1_4426).
2. L-Ascorbate 6-phosphate <=> 3-Dehydro-L-gulonate 6-phosphate. L-Ascorbate 6-phosphate + H2O <=> 3-Dehydro-L-gulonate 6-phosphate (R07677, EC 3.1.1.-). Catalysed by L-ascorbate 6-phosphate lactonase: ulaG (ECIAI1_4425).
3. 3-Dehydro-L-gulonate 6-phosphate <=> L-Xylulose 5-phosphate. 3-Dehydro-L-gulonate 6-phosphate + H+ <=> L-Xylulose 5-phosphate + CO2 (R07125, EC 4.1.1.85). Catalysed by 3-dehydro-L-gulonate-6-phosphate decarboxylase: sgbH (ECIAI1_3748), ulaD (ECIAI1_4429).
4. L-Xylulose 5-phosphate <=> L-Ribulose 5-phosphate. L-Ribulose 5-phosphate <=> L-Xylulose 5-phosphate (R03244, EC 5.1.3.22). Catalysed by L-ribulose-5-phosphate 3-epimerase: sgbU (ECIAI1_3749), ulaE (ECIAI1_4430).
5. L-Ribulose 5-phosphate <=> D-Xylulose 5-phosphate (R05850, EC 5.1.3.4). Catalysed by L-ribulose-5-phosphate 4-epimerase: araD (ECIAI1_0061), sgbE (ECIAI1_3750), ulaF (ECIAI1_4431).

Galactonate degradation, De Ley-Doudoroff pathway, galactonate => glycerate-3P (module M00552, complete in this genome):
1. D-Galactonate <=> 2-Dehydro-3-deoxy-D-galactonate. D-Galactonate <=> 2-Dehydro-3-deoxy-D-galactonate + H2O (R03033, EC 4.2.1.6). Catalysed by galactonate dehydratase: dgoD (ECIAI1_3870).
2. 2-Dehydro-3-deoxy-D-galactonate <=> 2-Dehydro-3-deoxy-6-phospho-D-galactonate. ATP + 2-Dehydro-3-deoxy-D-galactonate <=> ADP + 2-Dehydro-3-deoxy-6-phospho-D-galactonate (R03387, EC 2.7.1.58). Catalysed by 2-dehydro-3-deoxygalactonokinase: dgoK (ECIAI1_3872).
3. 2-Dehydro-3-deoxy-6-phospho-D-galactonate <=> D-Glyceraldehyde 3-phosphate. 2-Dehydro-3-deoxy-6-phospho-D-galactonate <=> Pyruvate + D-Glyceraldehyde 3-phosphate (R01064, EC 4.1.2.21). Catalysed by 2-dehydro-3-deoxyphosphogalactonate aldolase: dgoA (ECIAI1_3871).
4. D-Glyceraldehyde 3-phosphate <=> 3-Phospho-D-glyceroyl phosphate. Reaction R01061 (gapC, gapA), as in step 6 of module M00001.
5. 3-Phospho-D-glyceroyl phosphate <=> 3-Phospho-D-glycerate. Reaction R01512 (pgk), as in step 7 of module M00001.

Dissimilatory nitrate reduction, nitrate => ammonia (module M00530, complete in this genome):
1. Nitrate <=> Nitrite. Nitrite + Acceptor + H2O <=> Nitrate + Reduced acceptor (R00798, EC 1.7.99.-). Catalysed by nitrate reductase / nitrite oxidoreductase, alpha subunit: narG (ECIAI1_1247), narZ (ECIAI1_1471); nitrate reductase / nitrite oxidoreductase, beta subunit: narH (ECIAI1_1248), narY (ECIAI1_1470); nitrate reductase gamma subunit: narI (ECIAI1_1250), narV (ECIAI1_1468); nitrate reductase (cytochrome): napA (ECIAI1_2289); nitrate reductase (cytochrome), electron transfer subunit: napB (ECIAI1_2285). Alternatively: Nitrate + Hydroquinone <=> Nitrite + Quinone + H2O (R09497, EC 1.7.5.1). Catalysed by nitrate reductase / nitrite oxidoreductase, alpha subunit: narG, narZ; nitrate reductase / nitrite oxidoreductase, beta subunit: narH, narY; nitrate reductase gamma subunit: narI, narV. Alternatively: 2 Ferrocytochrome + Nitrate <=> 2 Ferricytochrome + Nitrite + H2O (R03071, EC 1.9.6.1). Catalysed by nitrate reductase (cytochrome): napA.
2. Nitrite <=> Ammonia. Ammonia + 3 NAD+ + 2 H2O <=> Nitrite + 3 NADH + 3 H+ (R00787, EC 1.7.1.15). Catalysed by nitrite reductase (NADH) large subunit: nirB (ECIAI1_3504); nitrite reductase (NADH) small subunit: nirD (ECIAI1_3505). Alternatively: Ammonia + 2 H2O + 6 Ferricytochrome c <=> Nitrite + 6 Ferrocytochrome c + 6 H+ (R05712, EC 1.7.2.2). Catalysed by nitrite reductase (cytochrome c-552): nrfA (ECIAI1_4304).

Galacturonate degradation, bacteria, galacturonate => pyruvate + glyceraldehyde-3P (module M00631, complete in this genome):
1. D-Galacturonate <=> D-Tagaturonate (R01983, EC 5.3.1.12). Catalysed by glucuronate isomerase: uxaC.
2. D-Tagaturonate <=> D-Altronate. D-Altronate + NAD+ <=> D-Tagaturonate + NADH + H+ (R02555, EC 1.1.1.58). Catalysed by tagaturonate reductase: uxaB (ECIAI1_1533).
3. D-Altronate <=> 2-Dehydro-3-deoxy-D-gluconate. D-Altronate <=> 2-Dehydro-3-deoxy-D-gluconate + H2O (R01540, EC 4.2.1.7). Catalysed by altronate hydrolase: uxaA (ECIAI1_3237).
4. 2-Dehydro-3-deoxy-D-gluconate <=> 2-Dehydro-3-deoxy-6-phospho-D-gluconate. Reaction R01541 (kdgK), as in step 4 of module M00061.
5. 2-Dehydro-3-deoxy-6-phospho-D-gluconate <=> Pyruvate + D-Glyceraldehyde 3-phosphate. Reaction R05605 (eda, ECIAI1_3062), as in step 5 of module M00061.

Arginine succinyltransferase pathway, arginine => glutamate (module M00879, complete in this genome):
1. L-Arginine <=> N2-Succinyl-L-arginine. Succinyl-CoA + L-Arginine <=> CoA + N2-Succinyl-L-arginine (R00832, EC 2.3.1.109). Catalysed by arginine N-succinyltransferase: astA (ECIAI1_1808).
2. N2-Succinyl-L-arginine <=> N2-Succinyl-L-ornithine. N2-Succinyl-L-arginine + 2 H2O <=> N2-Succinyl-L-ornithine + CO2 + 2 Ammonia (R04189, EC 3.5.3.23). Catalysed by succinylarginine dihydrolase: astB (ECIAI1_1806).
3. N2-Succinyl-L-ornithine <=> N-Succinyl-L-glutamate 5-semialdehyde. N2-Succinyl-L-ornithine + 2-Oxoglutarate <=> N-Succinyl-L-glutamate 5-semialdehyde + L-Glutamate (R04217, EC 2.6.1.81). Catalysed by succinylornithine aminotransferase: astC (ECIAI1_1809).
4. N-Succinyl-L-glutamate 5-semialdehyde <=> N-Succinyl-L-glutamate. N-Succinyl-L-glutamate 5-semialdehyde + NAD+ + H2O <=> N-Succinyl-L-glutamate + NADH + H+ (R05049, EC 1.2.1.71). Catalysed by succinylglutamic semialdehyde dehydrogenase: astD (ECIAI1_1807).
5. N-Succinyl-L-glutamate <=> L-Glutamate. N-Succinyl-L-glutamate + H2O <=> L-Glutamate + Succinate (R00411, EC 3.5.1.96). Catalysed by succinylglutamate desuccinylase: astE (ECIAI1_1805).

Molybdenum cofactor biosynthesis, GTP => molybdenum cofactor (module M00880, complete in this genome):
1. GTP <=> (8S)-3',8-Cyclo-7,8-dihydroguanosine 5'-triphosphate. GTP + S-Adenosyl-L-methionine + Reduced acceptor <=> (8S)-3',8-Cyclo-7,8-dihydroguanosine 5'-triphosphate + 5'-Deoxyadenosine + L-Methionine + Acceptor (R09394, EC 4.1.99.22). Catalysed by GTP 3',8-cyclase: moaA (ECIAI1_0816).
2. (8S)-3',8-Cyclo-7,8-dihydroguanosine 5'-triphosphate <=> Precursor Z. (8S)-3',8-Cyclo-7,8-dihydroguanosine 5'-triphosphate + H2O <=> Precursor Z + Diphosphate (R11372, EC 4.6.1.17). Catalysed by cyclic pyranopterin monophosphate synthase: moaC (ECIAI1_0818).
3. Precursor Z <=> Molybdopterin. Precursor Z + 2 Thiocarboxy-[sulfur-carrier protein] <=> Molybdopterin + 2 Sulfur-carrier protein (R09395, EC 2.8.1.12). Catalysed by molybdopterin synthase catalytic subunit: moaE (ECIAI1_0820).
